Naphthalene degradation - Klebsiella variicola 342
KEGG pathway kpe00626
Organism: Klebsiella variicola 342 (Prokaryotes > Bacteria > Enterobacteria > Klebsiella)
Projected from a reference pathway through KEGG orthologs, so not all of it need apply to this organism.
Class: Metabolism > Xenobiotics biodegradation and metabolism

Reactions
  1-Hydroxymethylnaphthalene => 1-Naphthaldehyde. 1-Hydroxymethylnaphthalene + NAD+ <=> 1-Naphthaldehyde + NADH + H+ (R06917, EC 1.1.1.1). Catalysed by alcohol dehydrogenase: KPK_5475; S-(hydroxymethyl)glutathione dehydrogenase / alcohol dehydrogenase: adhC (KPK_2397); acetaldehyde dehydrogenase / alcohol dehydrogenase: adhE (KPK_2109); alcohol dehydrogenase, propanol-preferring: KPK_2503.
  (2-Naphthyl)methanol => 2-Naphthaldehyde. (2-Naphthyl)methanol + NAD+ <=> 2-Naphthaldehyde + NADH + H+ (R06927, EC 1.1.1.1). Catalysed by alcohol dehydrogenase: KPK_5475; S-(hydroxymethyl)glutathione dehydrogenase / alcohol dehydrogenase: adhC; acetaldehyde dehydrogenase / alcohol dehydrogenase: adhE; alcohol dehydrogenase, propanol-preferring: KPK_2503.
